Cardiolipin Biosynthesis CL(i-14:0/a-13:0/i-24:0/i-20:0) (SMP0061150, PW062101)

Organism: Homo sapiens
Category: Disease

Description
Cardiolipin (CL) is an important component of the inner mitochondrial membrane where it constitutes about 20% of the total lipid composition. It is essential for the optimal function of numerous enzymes that are involved in mitochondrial energy metabolism. (Wikipedia) Cardiolipin biosynthesis occurs mainly in the mitochondria, but there also exists an alternative synthesis route for CDP-diacylglycerol that takes place in the endoplasmic reticulum. This second route may supplement this pathway. All membrane-localized enzymes are coloured dark green in the image. First, dihydroxyacetone phosphate (or glycerone phosphate) from glycolysis is used by the cytosolic enzyme glycerol-3-phosphate dehydrogenase [NAD(+)] to synthesize sn-glycerol 3-phosphate. Second, the mitochondrial outer membrane enzyme glycerol-3-phosphate acyltransferase esterifies an acyl-group to the sn-1 position of sn-glycerol 3-phosphate to form 1-acyl-sn-glycerol 3-phosphate (lysophosphatidic acid or LPA). Third, the enzyme 1-acyl-sn-glycerol-3-phosphate acyltransferase converts LPA into phosphatidic acid (PA or 1,2-diacyl-sn-glycerol 3-phosphate) by esterifying an acyl-group to the sn-2 position of the glycerol backbone. PA is then transferred to the inner mitochondrial membrane to continue cardiolipin synthesis. Fourth, magnesium-dependent phosphatidate cytidylyltransferase catalyzes the conversion of PA into CDP-diacylglycerol. Fifth, CDP-diacylglycerol--glycerol-3-phosphate 3-phosphatidyltransferase synthesizes phosphatidylglycerophosphate (PGP). Sixth, phosphatidylglycerophosphatase and protein-tyrosine phosphatase dephosphorylates PGP to form phosphatidylglycerol (PG). Last, cardiolipin synthase catalyzes the synthesis of cardiolipin by transferring a phosphatidyl group from a second CDP-diacylglycerol to PG. It requires a divalent metal cation cofactor. Newly synthesized cardiolipins undergo remodeling, a process carried out by the enzyme tafazzin. A mutated tafazzin gene disrupts this post-synthetic remodeling and causes Barth syndrome (BTHS), an X-linked human disease (PMID: 16973164). BTHS patients seem to lack acyl specificity and consequently, many potential cardiolipin species can exist (PMID: 16226238).

Proteins
Phosphatidate cytidylyltransferase 2 (CDS2, O95674); Cardiolipin synthase (CRLS1, Q9UJA2); CDP-diacylglycerol--glycerol-3-phosphate 3-phosphatidyltransferase, mitochondrial (PGS1, Q32NB8); Glycerol-3-phosphate acyltransferase 1, mitochondrial (GPAM, Q9HCL2); Glycerol-3-phosphate dehydrogenase [NAD(+)], cytoplasmic (GPD1, P21695); Phosphatidylglycerophosphatase and protein-tyrosine phosphatase 1 (PTPMT1, Q8WUK0); 1-acyl-sn-glycerol-3-phosphate acyltransferase epsilon (AGPAT5, Q9NUQ2)

Metabolites
Anteisotridecanoyl-CoA; CDP-DG(i-14:0/a-13:0); CDP-DG(i-24:0/i-20:0); CL(i-14:0/a-13:0/i-24:0/i-20:0); Coenzyme A; Cytidine monophosphate; Cytidine triphosphate; Dihydroxyacetone phosphate; Glycerol 3-phosphate; Hydrogen Ion; Isotetradecanoyl-CoA; LPA(i-14:0/0:0); NAD; NADH; PA(i-14:0/a-13:0); PG(i-14:0/a-13:0); PGP(i-14:0/a-13:0); Phosphate; Pyrophosphate; Water

Reactions
1. NADH + Dihydroxyacetone phosphate + Hydrogen Ion => NAD + Glycerol 3-phosphate; catalyst: Glycerol-3-phosphate dehydrogenase [NAD(+)], cytoplasmic (GPD1)
2. Isotetradecanoyl-CoA + Glycerol 3-phosphate => Coenzyme A + LPA(i-14:0/0:0); catalyst: Glycerol-3-phosphate acyltransferase 1, mitochondrial (GPAM)
3. LPA(i-14:0/0:0) + Anteisotridecanoyl-CoA => Coenzyme A + PA(i-14:0/a-13:0); catalyst: 1-acyl-sn-glycerol-3-phosphate acyltransferase epsilon (AGPAT5)
4. Cytidine triphosphate + PA(i-14:0/a-13:0) => CDP-DG(i-14:0/a-13:0) + Pyrophosphate; catalyst: Phosphatidate cytidylyltransferase 2 (CDS2); EC 2.7.7.41
5. CDP-DG(i-14:0/a-13:0) + Glycerol 3-phosphate => Cytidine monophosphate + PGP(i-14:0/a-13:0); catalyst: CDP-diacylglycerol--glycerol-3-phosphate 3-phosphatidyltransferase, mitochondrial (PGS1); EC 2.7.8.5
6. Water + PGP(i-14:0/a-13:0) => PG(i-14:0/a-13:0) + Phosphate; catalyst: Phosphatidylglycerophosphatase and protein-tyrosine phosphatase 1 (PTPMT1)
7. CDP-DG(i-24:0/i-20:0) + PG(i-14:0/a-13:0) => Cytidine monophosphate + CL(i-14:0/a-13:0/i-24:0/i-20:0); catalyst: Cardiolipin synthase (CRLS1)

Linked pathways
Glycolysis via Dihydroxyacetone phosphate

References
PMID 16678169, PMID 21173190, PMID 22409430, PMID 18238778, PMID 16460752, PMID 24549054, PMID 7772607, PMID 14702039, PMID 17974005